Glycerophospholipid metabolism in Lactiplantibacillus plantarum
Subsystem of Lactobacillus plantarum strain RI-509 (Tjmoutinho/Lactobacillus), a genome-scale metabolic model of Lactiplantibacillus plantarum. It holds 10 reactions and 10 genes.
The model file names no subsystems; reactions are grouped by the subsystem or pathway that their identifiers have in BiGG, VMH, KEGG or MetaCyc, so a group may be only a fragment of its pathway.

- H2O + Glycerophosphocholine → H+ + Glycerol-3-phosphate + Choline in the cytosol. sn-Glycero-3-phosphocholine glycerophosphohydrolase (EC 3.1.4.2, 3.1.4.46), encoded by 1590_._380_._peg_._2074 or 1590_._380_._peg_._2567 or 1590_._380_._peg_._749.
- O2 + Glycerol-3-phosphate → H2O2 + Glycerone-phosphate in the cytosol. sn-Glycerol-3-phosphate:oxygen 2-oxidoreductase (EC 1.1.3.21), encoded by 1590_._380_._peg_._163.
- NADP + Glycerol-3-phosphate ⇌ NADPH + H+ + Glycerone-phosphate in the cytosol. sn-Glycerol-3-phosphate:NADP+ 2-oxidoreductase (EC 1.1.1.94), encoded by 1590_._380_._peg_._3016 or 1590_._380_._peg_._3016.
- NAD + Glycerol-3-phosphate ⇌ NADH + H+ + Glycerone-phosphate in the cytosol. sn-Glycerol-3-phosphate:NAD+ 2-oxidoreductase (EC 1.1.1.8, 1.1.1.94), encoded by 1590_._380_._peg_._3016 or 1590_._380_._peg_._3016.
- Glycerone-phosphate + Acyl-CoA ⇌ CoA + Acylglycerone phosphate in the cytosol. Acyl-CoA:glycerone-phosphate O-acyltransferase (EC 2.3.1.42), encoded by 1590_._380_._peg_._2108.
- H2O + Glycerophosphoethanolamine ⇌ H+ + Glycerol-3-phosphate + Aminoethanol in the cytosol. sn-Glycero-3-phosphoethanolamine glycerophosphohydrolase (EC 3.1.4.2, 3.1.4.46), encoded by 1590_._380_._peg_._2074 or 1590_._380_._peg_._2567 or 1590_._380_._peg_._749.
- CTP + Glycerol-3-phosphate ⇌ PPi + CDPglycerol in the cytosol. CTP:sn-glycerol-3-phosphate cytidylyltransferase (EC 2.7.7.39), encoded by 1590_._380_._peg_._2395.
- Aminoethanol ⇌ NH3 + Acetaldehyde in the cytosol. ethanolamine ammonia-lyase (acetaldehyde-forming) (EC 4.3.1.7), encoded by 1590_._380_._peg_._127.
- ATP + Choline ⇌ ADP + H+ + Phosphocholine in the cytosol. ATP:choline phosphotransferase (EC 2.7.1.32), encoded by 1590_._380_._peg_._444.
- CTP + Phosphoethanolamine ⇌ PPi + CDPethanolamine in the cytosol. CTP:ethanolamine-phosphate cytidylyltransferase (EC 2.7.7.14), encoded by 1590_._380_._peg_._2607.